One subsystem of Recon3D_consistent (saracardoso/Metabolic_Models), a genome-scale metabolic model of Homo sapiens: 7 reactions and 1 gene.
The model file names no subsystems; reactions are grouped by the subsystem or pathway that their identifiers have in BiGG, VMH, KEGG or MetaCyc, so a group may be only a fragment of its pathway.

1. Nad transport, mitochondrial
   NAD+ [cytosol] <=> NAD+ [mitochondria]

2. Vacuolar amino acid transporter (gln-L), mitochondrial
   L-Glutamine [cytosol] + H+ [cytosol] => L-Glutamine [mitochondria] + H+ [mitochondria]

3. Dicarboxylate/tricarboxylate carrier (akg:cit), mitochondrial
   2-Oxoglutarate [cytosol] + Citrate [mitochondria] <=> 2-Oxoglutarate [mitochondria] + Citrate [cytosol]
   Genes: SLC25A1

4. Dicarboxylate/tricarboxylate carrier (akg:icit), mitochondrial
   2-Oxoglutarate [cytosol] + Isocitrate [mitochondria] <=> 2-Oxoglutarate [mitochondria] + Isocitrate [cytosol]
   Genes: SLC25A1

5. Dicarboxylate/tricarboxylate carrier (mal:icit), mitochondrial
   Isocitrate [mitochondria] + L-Malate [cytosol] <=> Isocitrate [cytosol] + L-Malate [mitochondria]
   Genes: SLC25A1

6. Dicarboxylate/tricarboxylate carrier (mal:oaa), mitochondrial
   L-Malate [mitochondria] + Oxaloacetate [cytosol] <=> L-Malate [cytosol] + Oxaloacetate [mitochondria]

7. Glycolate transport, mitochondria
   Glycolate [cytosol] <=> Glycolate [mitochondria]

Subsystem: Transport, mitochondria